A KEGG organism pathway
Organism: Shewanella sp. WE21 (Prokaryotes > Bacteria > other Gammaproteobacteria > Shewanella)
Derived from the reference map by orthology, which does not show that the pathway is active here.

[Genes]
CKQ84_10960: transporter [K12340]
CKQ84_12040: outer membrane channel protein TolC [K12340]
CKQ84_18895: secretin [K03219]
CKQ84_19015: type III secretion protein [K03230]
CKQ84_18900: type III secretion system ATPase [K03224; EC 7.4.2.8]
gspD (CKQ84_08980): type II secretion system protein GspD [K02453]
gspC (CKQ84_08975): type II secretion system protein GspC [K02452]
gspF (CKQ84_08990): type II secretion system protein GspF [K02455]
gspG (CKQ84_08995): type II secretion system protein GspG [K02456]
gspH (CKQ84_09000): type II secretion system protein GspH [K02457]
gspI (CKQ84_09005): type II secretion system protein GspI [K02458]
gspJ (CKQ84_09010): type II secretion system protein GspJ [K02459]
CKQ84_09015: general secretion pathway protein GspK [K02460]
gspL (CKQ84_09020): type II secretion system protein GspL [K02461]
CKQ84_09025: general secretion pathway protein GspM [K02462]
gspE (CKQ84_08985): type II secretion system protein GspE [K02454; EC 7.4.2.8]
secD (CKQ84_13615): protein translocase subunit SecD [K03072]
secD (CKQ84_16380): protein translocase subunit SecD [K03072]
secF (CKQ84_13620): protein translocase subunit SecF [K03074]
secF (CKQ84_16385): protein translocase subunit SecF [K03074]
CKQ84_09215: preprotein translocase subunit SecE [K03073]
CKQ84_13655: preprotein translocase subunit SecG [K03075]
CKQ84_09380: preprotein translocase subunit SecY [K03076]
CKQ84_16375: preprotein translocase subunit YajC [K03210]
CKQ84_07710: membrane protein insertase YidC [K03217]
CKQ84_10420: preprotein translocase subunit SecA [K03070; EC 7.4.2.8]
CKQ84_06710: signal recognition particle-docking protein FtsY [K03110]
CKQ84_07990: protein-export protein SecB [K03071]
CKQ84_01525: signal recognition particle protein [K03106; EC 3.6.5.4]
CKQ84_10495: twin-arginine translocase subunit TatA [K03116]
CKQ84_10490: twin-arginine translocase subunit TatB [K03117]
tatC (CKQ84_10485): twin-arginine translocase subunit TatC [K03118]

Name of this pathway: Bacterial secretion system - Shewanella sp. WE21
KEGG pathway shew03070
Class: Environmental Information Processing > Membrane transport
